A KEGG organism pathway
Organism: Staphylococcus aureus subsp. aureus ST228/16035 (MRSA) (Prokaryotes > Bacteria > Bacilli > Staphylococcus)
Genes are placed on KEGG's reference pathway by orthology. The organism may not use every step.
Only part of this genome's gene assignments is listed here.

## Reaction sequence 1 (genes listed for only part of it)
Step 1: trans,trans-Farnesyl diphosphate => Presqualene diphosphate. 2 trans,trans-Farnesyl diphosphate <=> Diphosphate + Presqualene diphosphate (R00702, EC 2.5.1.96). Catalysed by 4,4'-diapophytoene synthase: SAI4T8_1019080.
Step 2: Presqualene diphosphate => 4,4'-Diapophytoene. Presqualene diphosphate <=> 4,4'-Diapophytoene + Diphosphate (R09793, EC 2.5.1.96). Catalysed by 4,4'-diapophytoene synthase: SAI4T8_1019080.
Step 3: 4,4'-Diapophytoene => 4,4'-Diaponeurosporene. 4,4'-Diapophytoene + 3 FAD <=> 4,4'-Diaponeurosporene + 3 FADH2 (R07653, EC 1.3.8.2). Catalysed by 4,4'-diapophytoene desaturase: SAI4T8_1019070.
Step 4: 4,4'-Diaponeurosporene => 4,4'-Diaponeurosporen-4-al. 4,4'-Diaponeurosporene + 2 Reduced acceptor + 2 Oxygen <=> 4,4'-Diaponeurosporen-4-al + 2 Acceptor + 3 H2O (R09727, EC 1.14.99.44). Catalysed by diapolycopene oxygenase: SAI4T8_1019100.
Step 5: 4,4'-Diaponeurosporen-4-al => 4,4'-Diaponeurosporenic acid. 4,4'-Diaponeurosporen-4-al + Reduced acceptor + Oxygen <=> 4,4'-Diaponeurosporenic acid + Acceptor + H2O (R09728, EC 1.2.99.-). Catalysed by 4,4'-diapolycopenoate synthase / 4,4'-diaponeurosporenal dehydrogenase: aldH (SAI4T8_1014590); diapolycopene oxygenase: SAI4T8_1019100.
Step 6: 4,4'-Diaponeurosporenic acid => Glucosyl-4,4'-diaponeurosporenoate. Reaction R07655.
Step 7: Glucosyl-4,4'-diaponeurosporenoate => Staphyloxanthin. Reaction R07656.

## Further reactions
4,4'-Diaponeurosporene => 4,4'-Diaponeurosporenic acid. 4,4'-Diaponeurosporene + 3 Reduced acceptor + 3 Oxygen <=> 4,4'-Diaponeurosporenic acid + 3 Acceptor + 4 H2O (R07654). Catalysed by diapolycopene oxygenase: SAI4T8_1019100.
4,4'-Diaponeurosporene => 4,4'-Diapolycopene. 4,4'-Diaponeurosporene + FAD <=> 4,4'-Diapolycopene + FADH2 (R09746, EC 1.3.8.2). Catalysed by 4,4'-diapophytoene desaturase: SAI4T8_1019070.
4,4'-Diapolycopene => 4,4'-Diapolycopenedial. 4,4'-Diapolycopene + 4 Reduced acceptor + 4 Oxygen <=> 4,4'-Diapolycopenedial + 4 Acceptor + 6 H2O (R09671, EC 1.14.99.44). Catalysed by diapolycopene oxygenase: SAI4T8_1019100.
4,4'-Diapolycopenedial => 4,4'-Diapolycopene-4,4'-dioate. 4,4'-Diapolycopenedial + 2 H2O + 2 Acceptor <=> 4,4'-Diapolycopene-4,4'-dioate + 2 Reduced acceptor (R11914, EC 1.2.99.10). Catalysed by 4,4'-diapolycopenoate synthase / 4,4'-diaponeurosporenal dehydrogenase: aldH.

Name of this pathway: Carotenoid biosynthesis - Staphylococcus aureus subsp. aureus ST228/16035 (MRSA)
KEGG pathway sauq00906
Class: Metabolism > Metabolism of terpenoids and polyketides

## Modules complete in this genome
Staphyloxanthin biosynthesis, bacteria, farnesyl-PP => staphyloxanthin (M01038)
